A KEGG organism pathway
Organism: Skermania pinensis (Prokaryotes > Bacteria > Actinomycetota > Skermania)
Derived from the reference map by orthology, which does not show that the pathway is active here.

Reaction sequence 1:
(1) ADP => dADP. dADP + Thioredoxin disulfide + H2O <=> Thioredoxin + ADP (R02017, EC 1.17.4.1). Catalysed by ribonucleoside-diphosphate reductase alpha chain: nrdE (KV203_12720); ribonucleoside-diphosphate reductase beta chain: nrdF (KV203_12685).
(2) dADP <=> dATP. ATP + dADP <=> ADP + dATP (R01137, EC 2.7.4.6). Catalysed by nucleoside-diphosphate kinase: ndk (KV203_05925).
(3) New starting compound: GDP => dGDP. dGDP + Thioredoxin disulfide + H2O <=> GDP + Thioredoxin (R02019, EC 1.17.4.1). Catalysed by ribonucleoside-diphosphate reductase alpha chain: nrdE; ribonucleoside-diphosphate reductase beta chain: nrdF.
(4) dGDP <=> dGTP. ATP + dGDP <=> ADP + dGTP (R01857, EC 2.7.4.6). Catalysed by nucleoside-diphosphate kinase: ndk.
(5) New starting compound: CDP => dCDP. dCDP + Thioredoxin disulfide + H2O <=> Thioredoxin + CDP (R02024, EC 1.17.4.1). Catalysed by ribonucleoside-diphosphate reductase alpha chain: nrdE; ribonucleoside-diphosphate reductase beta chain: nrdF.
(6) dCDP <=> dCTP. ATP + dCDP <=> ADP + dCTP (R02326, EC 2.7.4.6). Catalysed by nucleoside-diphosphate kinase: ndk.
(7) New starting compound: UDP <=> dUDP. dUDP + Thioredoxin disulfide + H2O <=> Thioredoxin + UDP (R02018, EC 1.17.4.1). Catalysed by ribonucleoside-diphosphate reductase alpha chain: nrdE; ribonucleoside-diphosphate reductase beta chain: nrdF.
(8) dUDP <=> dUTP. ATP + dUDP <=> ADP + dUTP (R02331, EC 2.7.4.6). Catalysed by nucleoside-diphosphate kinase: ndk.

Reaction sequence 2:
(1) UDP <=> dUDP. Reaction R02018 (nrdE, nrdF), as in step 7 of reaction sequence 1.
(2) dUDP <=> dUTP. Reaction R02331 (ndk), as in step 8 of reaction sequence 1.
(3) dUTP => dUMP. dUTP + H2O <=> dUMP + Diphosphate (R02100, EC 3.6.1.23). Catalysed by dUTP diphosphatase: dut (KV203_07685).
(4) dUMP => dTMP. dUMP + 5,10-Methylenetetrahydrofolate <=> Dihydrofolate + dTMP (R02101, EC 2.1.1.45). Catalysed by thymidylate synthase: KV203_15315.
(5) dTMP => dTDP. ATP + dTMP <=> ADP + dTDP (R02094, EC 2.7.4.9). Catalysed by dTMP kinase: KV203_15505.
(6) dTDP <=> dTTP. ATP + dTDP <=> ADP + dTTP (R02093, EC 2.7.4.6). Catalysed by nucleoside-diphosphate kinase: ndk.

Reaction sequence 3:
(1) IMP => Xanthosine 5'-phosphate. IMP + NAD+ + H2O <=> Xanthosine 5'-phosphate + NADH + H+ (R01130, EC 1.1.1.205). Catalysed by IMP dehydrogenase: guaB (KV203_04385), KV203_04390.
(2) Xanthosine 5'-phosphate => GMP. ATP + Xanthosine 5'-phosphate + Ammonia <=> AMP + Diphosphate + GMP (R01230, EC 6.3.5.2). Catalysed by GMP synthase (glutamine-hydrolysing): guaA (KV203_15035). Alternatively: ATP + Xanthosine 5'-phosphate + L-Glutamine + H2O <=> AMP + Diphosphate + GMP + L-Glutamate (R01231, EC 6.3.5.2). Catalysed by GMP synthase (glutamine-hydrolysing): guaA.
(3) GMP <=> GDP. ATP + GMP <=> ADP + GDP (R00332, EC 2.7.4.8). Catalysed by guanylate kinase: gmk (KV203_09280).
(4) GDP <=> GTP. ATP + GDP <=> ADP + GTP (R00330, EC 2.7.4.6). Catalysed by nucleoside-diphosphate kinase: ndk.

Reaction sequence 4:
(1) UMP <=> UDP. ATP + UMP <=> ADP + UDP (R00158, EC 2.7.4.22). Catalysed by uridylate kinase: pyrH (KV203_12050).
(2) UDP <=> UTP. ATP + UDP <=> ADP + UTP (R00156, EC 2.7.4.6). Catalysed by nucleoside-diphosphate kinase: ndk.
(3) UTP => CTP. ATP + UTP + Ammonia <=> ADP + Orthophosphate + CTP (R00571, EC 6.3.4.2). Catalysed by CTP synthase: KV203_11040. Alternatively: ATP + UTP + L-Glutamine + H2O <=> ADP + Orthophosphate + CTP + L-Glutamate (R00573, EC 6.3.4.2). Catalysed by CTP synthase: KV203_11040.
(4) CTP <=> CDP. ATP + CDP <=> ADP + CTP (R00570, EC 2.7.4.6). Catalysed by nucleoside-diphosphate kinase: ndk.

Reaction sequence 5:
(1) IMP => N6-(1,2-Dicarboxyethyl)-AMP. GTP + IMP + L-Aspartate <=> GDP + Orthophosphate + N6-(1,2-Dicarboxyethyl)-AMP (R01135, EC 6.3.4.4). Catalysed by adenylosuccinate synthase: KV203_17920.
(2) N6-(1,2-Dicarboxyethyl)-AMP => AMP. N6-(1,2-Dicarboxyethyl)-AMP <=> Fumarate + AMP (R01083, EC 4.3.2.2). Catalysed by adenylosuccinate lyase: purB (KV203_16955).
(3) AMP <=> ADP. ATP + AMP <=> 2 ADP (R00127, EC 2.7.4.3). Catalysed by adenylate kinase: KV203_04120.
(4) ADP <=> ATP. ATP + NDP <=> ADP + Nucleoside triphosphate (R00331, EC 2.7.4.6). Catalysed by nucleoside-diphosphate kinase: ndk.

Reaction sequence 6 (genes listed for only part of it):
(1) AMP => IMP. Reaction R00181. No gene is listed for this step.
(2) IMP => Inosine. IMP + H2O <=> Inosine + Orthophosphate (R01126, EC 3.1.3.5). Catalysed by 5'-nucleotidase: KV203_02070.
(3) From the substrate of step 1: AMP => Adenosine. AMP + H2O <=> Adenosine + Orthophosphate (R00183, EC 3.1.3.5). Catalysed by 5'-nucleotidase: KV203_02070.
(4) Adenosine => Inosine. Adenosine + H2O <=> Inosine + Ammonia (R01560, EC 3.5.4.4). Catalysed by adenosine deaminase: KV203_16070; purine-nucleoside/S-methyl-5'-thioadenosine phosphorylase / adenosine deaminase: pgeF (KV203_07065).
(5) Inosine <=> Hypoxanthine. Inosine + Orthophosphate <=> Hypoxanthine + alpha-D-Ribose 1-phosphate (R01863, EC 2.4.2.1). Catalysed by purine-nucleoside phosphorylase: KV203_16030; purine-nucleoside/S-methyl-5'-thioadenosine phosphorylase / adenosine deaminase: pgeF.
(6) Hypoxanthine => Xanthine. Reaction R01768 or R01769. No gene is listed for this step.
(7) Xanthine => Urate. Reaction R02103 or R02107. No gene is listed for this step.

Reaction sequence 7 (genes listed for only part of it):
(1) GMP => Guanosine. GMP + H2O <=> Guanosine + Orthophosphate (R01227, EC 3.1.3.5). Catalysed by 5'-nucleotidase: KV203_02070.
(2) Guanosine <=> Guanine. Guanosine + Orthophosphate <=> Guanine + alpha-D-Ribose 1-phosphate (R02147, EC 2.4.2.1). Catalysed by purine-nucleoside phosphorylase: KV203_16030; purine-nucleoside/S-methyl-5'-thioadenosine phosphorylase / adenosine deaminase: pgeF.
(3) Guanine => Xanthine. Reaction R01676. No gene is listed for this step.
(4) Xanthine => Urate. Reaction R02103 or R02107. No gene is listed for this step.

Further reactions:
Adenine <=> AMP. AMP + Diphosphate <=> Adenine + 5-Phospho-alpha-D-ribose 1-diphosphate (R00190, EC 2.4.2.7). Catalysed by adenine phosphoribosyltransferase: KV203_08990.
Hypoxanthine => IMP. IMP + Diphosphate <=> Hypoxanthine + 5-Phospho-alpha-D-ribose 1-diphosphate (R01132, EC 2.4.2.8). Catalysed by hypoxanthine phosphoribosyltransferase: hpt (KV203_17885).
GMP => IMP. IMP + Ammonia + NADP+ <=> GMP + NADPH + H+ (R01134, EC 1.7.1.7). Catalysed by GMP reductase: KV203_10620.
dGTP => Deoxyguanosine. dGTP + H2O <=> Deoxyguanosine + Triphosphate (R01856, EC 3.1.5.1). Catalysed by dGTPase: KV203_06245.
dGMP => Deoxyguanosine. dGMP + H2O <=> Deoxyguanosine + Orthophosphate (R01968, EC 3.1.3.5). Catalysed by 5'-nucleotidase: KV203_02070.
Deoxyguanosine <=> Guanine. Deoxyguanosine + Orthophosphate <=> Guanine + 2-Deoxy-D-ribose 1-phosphate (R01969, EC 2.4.2.1). Catalysed by purine-nucleoside phosphorylase: KV203_16030.
Guanine => GMP. GMP + Diphosphate <=> Guanine + 5-Phospho-alpha-D-ribose 1-diphosphate (R01229, EC 2.4.2.8). Catalysed by hypoxanthine phosphoribosyltransferase: hpt.
dGMP <=> dGDP. ATP + dGMP <=> ADP + dGDP (R02090, EC 2.7.4.8). Catalysed by guanylate kinase: gmk.
Uracil => UMP. UMP + Diphosphate <=> Uracil + 5-Phospho-alpha-D-ribose 1-diphosphate (R00966, EC 2.4.2.9). Catalysed by uracil phosphoribosyltransferase: upp (KV203_16040); pyrimidine operon attenuation protein / uracil phosphoribosyltransferase: pyrR (KV203_09225).
UMP => Uridine. UMP + H2O <=> Uridine + Orthophosphate (R00963, EC 3.1.3.5). Catalysed by 5'-nucleotidase: KV203_02070.
CMP => Cytidine. CMP + H2O <=> Cytidine + Orthophosphate (R00511, EC 3.1.3.5). Catalysed by 5'-nucleotidase: KV203_02070.
CMP <=> CDP. ATP + CMP <=> ADP + CDP (R00512, EC 2.7.4.25). Catalysed by CMP/dCMP kinase: cmk (KV203_10970).
Cytidine => Uridine. Cytidine + H2O <=> Uridine + Ammonia (R01878, EC 3.5.4.5). Catalysed by cytidine deaminase: KV203_16080.
dUMP => dUDP. ATP + dUMP <=> ADP + dUDP (R02098, EC 2.7.4.9). Catalysed by dTMP kinase: KV203_15505.
dUMP => Deoxyuridine. dUMP + H2O <=> Deoxyuridine + Orthophosphate (R02102, EC 3.1.3.5). Catalysed by 5'-nucleotidase: KV203_02070.
dCMP => Deoxycytidine. dCMP + H2O <=> Deoxycytidine + Orthophosphate (R01664, EC 3.1.3.5). Catalysed by 5'-nucleotidase: KV203_02070.
dCMP <=> dCDP. ATP + dCMP <=> ADP + dCDP (R01665, EC 2.7.4.25). Catalysed by CMP/dCMP kinase: cmk.
Deoxycytidine => Deoxyuridine. Deoxycytidine + H2O <=> Deoxyuridine + Ammonia (R02485, EC 3.5.4.5). Catalysed by cytidine deaminase: KV203_16080.
dCTP => dUTP. dCTP + H2O <=> dUTP + Ammonia (R02325, EC 3.5.4.13). Catalysed by dCTP deaminase: dcd (KV203_18785).
dTMP => Thymidine. dTMP + H2O <=> Thymidine + Orthophosphate (R01569, EC 3.1.3.5). Catalysed by 5'-nucleotidase: KV203_02070.
Thymidine <=> Thymine. Thymidine + Orthophosphate <=> Thymine + 2-Deoxy-D-ribose 1-phosphate (R01570, EC 2.4.2.4). Catalysed by thymidine phosphorylase: KV203_16075.
dTTP => dTMP. dTTP + H2O <=> dTMP + Diphosphate (R11323, EC 3.6.1.-). Catalysed by nucleoside triphosphate pyrophosphatase: KV203_15670.
Inosine => Hypoxanthine. Inosine + H2O <=> Hypoxanthine + D-Ribose (R01770, EC 3.2.2.1). Catalysed by purine nucleosidase: KV203_10075.
Adenosine <=> AMP. ATP + Adenosine <=> ADP + AMP (R00185, EC 2.7.1.20). Catalysed by adenosine kinase: KV203_06770.
Adenosine => Adenine. Adenosine + H2O <=> Adenine + D-Ribose (R01245, EC 3.2.2.1). Catalysed by purine nucleosidase: KV203_10075.
Adenosine <=> Adenine. Adenosine + Orthophosphate <=> Adenine + alpha-D-Ribose 1-phosphate (R01561, EC 2.4.2.1). Catalysed by purine-nucleoside phosphorylase: KV203_16030; purine-nucleoside/S-methyl-5'-thioadenosine phosphorylase / adenosine deaminase: pgeF.
Xanthine => Xanthosine 5'-phosphate. Xanthosine 5'-phosphate + Diphosphate <=> Xanthine + 5-Phospho-alpha-D-ribose 1-diphosphate (R02142, EC 2.4.2.8). Catalysed by hypoxanthine phosphoribosyltransferase: hpt.
Xanthosine 5'-phosphate => Xanthosine. Xanthosine 5'-phosphate + H2O <=> Xanthosine + Orthophosphate (R02719, EC 3.1.3.5). Catalysed by 5'-nucleotidase: KV203_02070.
Xanthosine => Xanthine. Xanthosine + H2O <=> Xanthine + D-Ribose (R02143, EC 3.2.2.1). Catalysed by purine nucleosidase: KV203_10075.
Xanthosine <=> Xanthine. Xanthosine + Orthophosphate <=> Xanthine + alpha-D-Ribose 1-phosphate (R02297, EC 2.4.2.1). Catalysed by purine-nucleoside phosphorylase: KV203_16030.
UTP => UMP. UTP + H2O <=> UMP + Diphosphate (R00662, EC 3.6.1.-). Catalysed by nucleoside triphosphate pyrophosphatase: KV203_15670.
CTP => CMP. CTP + H2O <=> CMP + Diphosphate (R00515, EC 3.6.1.-). Catalysed by nucleoside triphosphate pyrophosphatase: KV203_15670.
Guanosine => Guanine. Guanosine + H2O <=> Guanine + D-Ribose (R01677, EC 3.2.2.1). Catalysed by purine nucleosidase: KV203_10075.
XTP => Xanthosine 5'-phosphate. XTP + H2O <=> Xanthosine 5'-phosphate + Diphosphate (R02720, EC 3.6.1.66). Catalysed by XTP/dITP diphosphohydrolase: rdgB (KV203_05230).
dIDP <=> dITP. ATP + dIDP <=> ADP + dITP (R03530, EC 2.7.4.6). Catalysed by nucleoside-diphosphate kinase: ndk.
dITP => 2'-Deoxyinosine 5'-phosphate. dITP + H2O <=> 2'-Deoxyinosine 5'-phosphate + Diphosphate (R03531, EC 3.6.1.66). Catalysed by XTP/dITP diphosphohydrolase: rdgB.
2'-Deoxyinosine 5'-phosphate => Deoxyinosine. 2'-Deoxyinosine 5'-phosphate + H2O <=> Deoxyinosine + Orthophosphate (R12958, EC 3.1.3.5). Catalysed by 5'-nucleotidase: KV203_02070.
Deoxyinosine <=> Hypoxanthine. Deoxyinosine + Orthophosphate <=> Hypoxanthine + 2-Deoxy-D-ribose 1-phosphate (R02748, EC 2.4.2.1). Catalysed by purine-nucleoside phosphorylase: KV203_16030.
IDP <=> ITP. ATP + IDP <=> ADP + ITP (R00722, EC 2.7.4.6). Catalysed by nucleoside-diphosphate kinase: ndk.
dAMP <=> dADP. ATP + dAMP <=> ADP + dADP (R01547, EC 2.7.4.3). Catalysed by adenylate kinase: KV203_04120.
dAMP => Deoxyadenosine. dAMP + H2O <=> Deoxyadenosine + Orthophosphate (R02088, EC 3.1.3.5). Catalysed by 5'-nucleotidase: KV203_02070.
Deoxyadenosine => Deoxyinosine. Deoxyadenosine + H2O <=> Deoxyinosine + Ammonia (R02556, EC 3.5.4.4). Catalysed by adenosine deaminase: KV203_16070.
Deoxyadenosine <=> Adenine. Deoxyadenosine + Orthophosphate <=> Adenine + 2-Deoxy-D-ribose 1-phosphate (R02557, EC 2.4.2.1). Catalysed by purine-nucleoside phosphorylase: KV203_16030.

Name of this pathway: Nucleotide metabolism - Skermania pinensis
KEGG pathway spin01232
Class: Pathway map

Modules complete in this genome:
Adenine ribonucleotide biosynthesis, IMP => ADP,ATP (M00049)
Guanine ribonucleotide biosynthesis, IMP => GDP,GTP (M00050)
Pyrimidine ribonucleotide biosynthesis, UMP => UDP/UTP,CDP/CTP (M00052)
Deoxyribonucleotide biosynthesis, ADP/GDP/CDP/UDP => dATP/dGTP/dCTP/dUTP (M00053)
Pyrimidine deoxyribonucleotide biosynthesis, UDP => dTTP (M00938)
